Pyrimidine catabolism in Mus musculus
Subsystem of mouse brain-specific GEM (BaloniLab/iMiceBrain), a genome-scale metabolic model of Mus musculus. It holds 24 reactions and 24 genes.

1. Dihydropyrimidinase (5,6-dihydrouracil), EC 3.5.2.2
   H2O + 5,6-Dihydrouracil => H+ + N-Carbamoyl-Beta-Alaninate  (cytoplasm)
   Genes: Dpys or Dpysl3 or Dpysl2

2. B-ureidopropionase, EC 3.5.1.6
   2 H+ + H2O + N-Carbamoyl-Beta-Alaninate => CO2 + Ammonium + Beta-Alanine  (cytoplasm)
   Genes: Upb1

3. 5'-nucleotidase (CMP), lysosome, EC 3.1.3.5, 3.1.3.91
   H2O + Cytidine 5'-Monophosphate => Orthophosphate + Cytidine  (lysosome)
   Genes: Acp2 or Acp3 or Acp6 or Acp5

4. Dihydrouracil dehydrogenase (NADP), EC 1.3.1.2
   5,6-Dihydrouracil + NADP+ <=> H+ + NADPH + Uracil  (cytoplasm)
   Genes: Dpyd

5. Pyrimidine-nucleoside phosphorylase (uracil), EC 2.4.2.2, 2.4.2.3
   Orthophosphate + Uridine <=> Alpha-D-Ribose 1-Phosphate + Uracil  (cytoplasm)
   Genes: Upp1 or Upp2

6. 5'-nucleotidase (CMP), EC 3.1.3.5, 3.1.3.91
   H2O + Cytidine 5'-Monophosphate => Orthophosphate + Cytidine  (cytoplasm)
   Genes: Nt5c3 or Nt5c2 or Nt5c1a or Nt5c or Nt5e or Nt5c1b

7. Cytidine deaminase, EC 3.5.4.5
   H+ + H2O + Cytidine => Ammonium + Uridine  (cytoplasm)
   Genes: Cda or Aicda

8. 5'-nucleotidase (dTMP), lysosomal, EC 3.1.3.35, 3.1.3.5, 3.1.3.89
   H2O + Deoxythymidine-5'-Phosphate => Orthophosphate + Thymidine  (lysosome)
   Genes: Acp2 or Acp3 or Acp6 or Acp5

9. 5'-nucleotidase (dTMP), EC 3.1.3.35, 3.1.3.5, 3.1.3.89
   H2O + Deoxythymidine-5'-Phosphate => Orthophosphate + Thymidine  (cytoplasm)
   Genes: Nt5c or Nt5c2 or Nt5c1a or Nt5c3 or Nt5e or Nt5c1b

10. 5'-nucleotidase (UMP), lysosome, EC 3.1.3.5
   H2O + Uridine-5'-Monophosphate => Orthophosphate + Uridine  (lysosome)
   Genes: Acp2 or Acp3 or Acp6 or Acp5

11. 5'-nucleotidase (UMP), EC 3.1.3.5
   H2O + Uridine-5'-Monophosphate => Orthophosphate + Uridine  (cytoplasm)
   Genes: Nt5c3

12. D-3-Amino-isobutanoate:pyruvate aminotransferase, mitochondrial, EC 2.6.1.40
   Pyruvate + D-3-Amino-Isobutanoate <=> L-Alanine + 2-Methyl-3-Oxopropanoate  (mitochondrion)
   Genes: Agxt2

13. (R)-3-Amino-2-methylpropanoate:2-oxoglutarate aminotransferase EC:2.6.1.22
   2-Oxoglutarate + D-3-Amino-Isobutanoate <=> L-Glutamate + 2-Methyl-3-Oxopropanoate  (mitochondrion)
   Genes: Abat

14. 5,6-Dihydrothymine:NAD+ oxidoreductase Pyrimidine metabolism EC:1.3.1.1
   H+ + NADH + Thymine => NAD+ + 5,6-Dihydrothymine  (mitochondrion)

15. DUTP diphosphatase, EC 3.6.1.-, 3.6.1.23, 3.6.1.9
   H2O + Deoxyuridine-5'-Triphosphate => H+ + Diphosphate + Deoxyuridine-5'-Monophosphate  (cytoplasm)

16. 5'-nucleotidase (dUMP), EC 3.1.3.5, 3.1.3.89
   H2O + Deoxyuridine-5'-Monophosphate => Orthophosphate + Deoxyuridine  (cytoplasm)
   Genes: Nt5c or Nt5c3

17. DCMP deaminase, EC 3.5.4.12
   H+ + H2O + Deoxycytidylic Acid <=> Ammonium + Deoxyuridine-5'-Monophosphate  (cytoplasm)
   Genes: Dctd

18. 2-deoxy-D-ribose 1-phosphate phosphorylase
   H2O + 2-Deoxy-D-Ribose 1-Phosphate => Orthophosphate + 2-Deoxy-D-Ribose  (cytoplasm)

19. Dihydrouracil dehydrogenase (NAD), EC 1.3.1.1
   5,6-Dihydrouracil + NAD+ => H+ + NADH + Uracil  (cytoplasm)

20. 5'-nucleotidase (dCMP), EC 3.1.3.5, 3.1.3.89
   H2O + Deoxycytidylic Acid => Orthophosphate + Deoxycytidine  (cytoplasm)
   Genes: Nt5c1b or Nt5c or Guca1a or Nt5c1a or Nt5c3 or Nt5e

21. Deoxycytidine kinase, EC 2.7.1.145, 2.7.1.213, 2.7.1.74
   ATP + Deoxycytidine => H+ + ADP + Deoxycytidylic Acid  (cytoplasm)
   Genes: Dck

22. Deoxycytidine deaminase, EC 3.5.4.5
   H+ + H2O + Deoxycytidine => Ammonium + Deoxyuridine  (cytoplasm)
   Genes: Cda or Aicda

23. Dihydrothymin dehydrogenase (NADP), EC 1.3.1.2
   NADP+ + 5,6-Dihydrothymine <=> H+ + NADPH + Thymine  (cytoplasm)
   Genes: Dpyd

24. 5,6-Dihydrothymine:NAD+ oxidoreductase Pyrimidine metabolism EC:1.3.1.1
   H+ + NADH + Thymine => NAD+ + 5,6-Dihydrothymine  (cytoplasm)